Pseudomonas_E_sp__S3_bc03__testmultiplegenomes_RAST_fbamodel_SEED_model (TheMEMOLab/SalmonMicrobialGenomeAtlas_SMGA): Cysteine and methionine metabolism
Organism: an organism or community that the file does not name
25 reactions and 32 genes.
The model file names no subsystems; reactions are grouped by the subsystem or pathway that their identifiers have in BiGG, VMH, KEGG or MetaCyc, so a group may be only a fragment of its pathway.

reaction | equation | compartment | EC | gene rule | PMID
rxn00423_c0: acetyl CoA L serine O acetyltransferase | Acetyl-CoA + L-Serine → CoA + O-Acetyl-L-serine | cytosol_0 | 2.3.1.30 | Pseudomonas_E_sp._S3_bc03__testmultiplegenomes.RAST.CDS.2465 or Pseudomonas_E_sp._S3_bc03__testmultiplegenomes.RAST.CDS.3984 | -
rxn00649_c0: O3 acetyl L serine hydrogen sulfide 2 amino 2 carboxyethyltransferase | H2S + O-Acetyl-L-serine → Acetate + L-Cysteine | cytosol_0 | 2.5.1.47, 2.5.1.65 | Pseudomonas_E_sp._S3_bc03__testmultiplegenomes.RAST.CDS.4514 or Pseudomonas_E_sp._S3_bc03__testmultiplegenomes.RAST.CDS.1245 | -
rxn02246_c0: O3-Acetyl-L-serine acetate-lyase (adding hydrogen sulfide) | H2S2O3 + O-Acetyl-L-serine ⇌ Acetate + H+ + S-sulfocysteine | cytosol_0 | 2.5.1.47, 2.5.1.48 | Pseudomonas_E_sp._S3_bc03__testmultiplegenomes.RAST.CDS.4514 | -
rxn00566_c0: L Cysteine hydrogen sulfide lyase deaminating pyruvate forming | H2O + L-Cysteine → NH3 + Pyruvate + H+ + H2S | cytosol_0 | 4.1.99.1, 4.4.1.1, 4.4.1.28 | Pseudomonas_E_sp._S3_bc03__testmultiplegenomes.RAST.CDS.266 | -
rxn01365_c0: D cysteine sulfide lyase deaminating pyruvate forming | H2O + D-Cysteine ⇌ NH3 + Pyruvate + H+ + H2S | cytosol_0 | 4.4.1.15 | Pseudomonas_E_sp._S3_bc03__testmultiplegenomes.RAST.CDS.2466 | -
rxn05957_c0: O4 succinyl L homoserine hydrogen sulfide S 3 amino 3 carboxypropyltransferase | H2S + O-Succinyl-L-homoserine → Succinate + Homocysteine | cytosol_0 | 2.5.1.-, 2.5.1.48 | Pseudomonas_E_sp._S3_bc03__testmultiplegenomes.RAST.CDS.701 | -
rxn15395_c0: O Succinyl L homoserine succinate lyase adding cysteine | L-Cysteine + O-Succinyl-L-homoserine ⇌ Succinate + H+ + (2R)-2-azaniumyl-4-{[(2R)-2-azaniumyl-2-carboxylatoethyl]sulfanyl}butanoate | cytosol_0 | 2.5.1.48, 4.2.99.9 | Pseudomonas_E_sp._S3_bc03__testmultiplegenomes.RAST.CDS.701 | -
rxn03052_c0: 5 Methyltetrahydropteroyltri L glutamate L homocysteine S methyltransferase | Homocysteine + 5-Methyltetrahydropteroyltri-L-glutamate ⇌ L-Methionine + Tetrahydropteroyltri-L-glutamate | cytosol_0 | 2.1.1.14 | Pseudomonas_E_sp._S3_bc03__testmultiplegenomes.RAST.CDS.264 | -
rxn00126_c0: ATP L methionine S adenosyltransferase | H2O + ATP + L-Methionine → Phosphate + PPi + S-Adenosyl-L-methionine + H+ | cytosol_0 | 2.5.1.6 | Pseudomonas_E_sp._S3_bc03__testmultiplegenomes.RAST.CDS.3234 | -
rxn00127_c0: S adenosyl L methionine carboxy lyase 5 deoxy 5 adenosyl3 aminopropylmethylsulfonium forming | S-Adenosyl-L-methionine + H+ → CO2 + S-Adenosylmethioninamine | cytosol_0 | 4.1.1.50 | Pseudomonas_E_sp._S3_bc03__testmultiplegenomes.RAST.CDS.3418 | -
rxn01406_c0: S-Adenosylmethioninamine:putrescine 3-aminopropyltransferase | Putrescine + S-Adenosylmethioninamine → H+ + 5-Methylthioadenosine + Spermidine | cytosol_0 | 2.5.1.16 | Pseudomonas_E_sp._S3_bc03__testmultiplegenomes.RAST.CDS.883 or Pseudomonas_E_sp._S3_bc03__testmultiplegenomes.RAST.CDS.6151 or Pseudomonas_E_sp._S3_bc03__testmultiplegenomes.RAST.CDS.4781 | -
rxn06077_c0: L-methionine:oxidized-thioredoxin S-oxidoreductase | H2O + L-Methionine + trdox ⇌ L-Methionine S-oxide + trdrd | cytosol_0 | 1.8.4.13, 1.8.4.14 | (Pseudomonas_E_sp._S3_bc03__testmultiplegenomes.RAST.CDS.3918 or Pseudomonas_E_sp._S3_bc03__testmultiplegenomes.RAST.CDS.2230 or Pseudomonas_E_sp._S3_bc03__testmultiplegenomes.RAST.CDS.5671) or Pseudomonas_E_sp._S3_bc03__testmultiplegenomes.RAST.CDS.4735 | -
rxn06078_c0: O acetyl L homoserine acetate lyase L homocysteine forming | H2S2O3 + O-Acetyl-L-homoserine + trdrd → Acetate + H+ + Sulfite + Homocysteine + trdox | cytosol_0 | - | Pseudomonas_E_sp._S3_bc03__testmultiplegenomes.RAST.CDS.701 | -
rxn00693_c0: 5-Methyltetrahydrofolate:L-homocysteine S-methyltransferase | Homocysteine + 5-Methyltetrahydrofolate ⇌ L-Methionine + Tetrahydrofolate | cytosol_0 | 2.1.1.13 | Pseudomonas_E_sp._S3_bc03__testmultiplegenomes.RAST.CDS.5582 | -
rxn05108_c0: 2-keto-4-methylthiobutyrate transamination | L-Glutamate + 4-methylthio 2-oxobutyrate ⇌ 2-Oxoglutarate + L-Methionine | cytosol_0 | 2.6.1.5, 2.6.1.57 | Pseudomonas_E_sp._S3_bc03__testmultiplegenomes.RAST.CDS.4002 | -
rxn00647_c0: L-Cysteine:2-oxoglutarate aminotransferase | 2-Oxoglutarate + L-Cysteine ⇌ L-Glutamate + Mercaptopyruvate | cytosol_0 | 2.6.1.1, 2.6.1.3 | Pseudomonas_E_sp._S3_bc03__testmultiplegenomes.RAST.CDS.840 or Pseudomonas_E_sp._S3_bc03__testmultiplegenomes.RAST.CDS.2872 or Pseudomonas_E_sp._S3_bc03__testmultiplegenomes.RAST.CDS.158 or Pseudomonas_E_sp._S3_bc03__testmultiplegenomes.RAST.CDS.6003 or Pseudomonas_E_sp._S3_bc03__testmultiplegenomes.RAST.CDS.1147 or Pseudomonas_E_sp._S3_bc03__testmultiplegenomes.RAST.CDS.5297 | -
rxn00141_c0: S-Adenosyl-L-homocysteine hydrolase | H2O + S-Adenosyl-homocysteine ⇌ Homocysteine + Adenosine | cytosol_0 | 3.3.1.1 | Pseudomonas_E_sp._S3_bc03__testmultiplegenomes.RAST.CDS.3219 | -
rxn00952_c0: O acetyl L homoserine hydrogen sulfide S 3 amino 3 carboxypropyltransferase | H2S + O-Acetyl-L-homoserine → Acetate + Homocysteine | cytosol_0 | 2.5.1.49, 4.2.99.10 | Pseudomonas_E_sp._S3_bc03__testmultiplegenomes.RAST.CDS.701 | -
rxn03057_c0: 5-Methylthio-5-deoxy-D-ribose-1-phosphate ketol-isomerase | methylthioribose-1-phosphate ⇌ methylthioribulose-1-phosphate | cytosol_0 | 5.3.1.23 | Pseudomonas_E_sp._S3_bc03__testmultiplegenomes.RAST.CDS.4674 | -
rxn05104_c0: S-Methyl-5-thio-D-ribulose-1-phosphate hydro-lyase | methylthioribulose-1-phosphate → H2O + 2,3-diketo5-methylthio-1-phosphopentane | cytosol_0 | 4.2.1.109 | Pseudomonas_E_sp._S3_bc03__testmultiplegenomes.RAST.CDS.892 | -
rxn05107_c0: 5 methylthio 2 3 dioxopentyl phosphate phosphohydrolase isomerizing | H2O + 2,3-diketo5-methylthio-1-phosphopentane → Phosphate + 1,2-dihydroxy-3-keto-5-methylthiopentene | cytosol_0 | 3.1.3.77 | Pseudomonas_E_sp._S3_bc03__testmultiplegenomes.RAST.CDS.889 | -
rxn05092_c0: 1 2 dihydroxy 5 methylthiopent 1 en 3 one oxygen oxidoreductase formate forming | O2 + 1,2-dihydroxy-3-keto-5-methylthiopentene → Formate + 2 H+ + 4-methylthio 2-oxobutyrate | cytosol_0 | 1.13.11.54 | Pseudomonas_E_sp._S3_bc03__testmultiplegenomes.RAST.CDS.891 or Pseudomonas_E_sp._S3_bc03__testmultiplegenomes.RAST.CDS.890 | -
rxn05105_c0: 2 3 diketo 5 methylthiopentyl 1 phosphate keto enol isomerase | 2,3-diketo5-methylthio-1-phosphopentane ⇌ 2-Hydroxy-3-keto-5-methylthiopentenyl-1-phosphate | cytosol_0 | 3.1.3.77, 5.3.2.5 | Pseudomonas_E_sp._S3_bc03__testmultiplegenomes.RAST.CDS.889 | -
rxn05106_c0: 2 hydroxy 5 methylthio 3 oxopent 1 enyl phosphate phosphohydrolase | H2O + 2-Hydroxy-3-keto-5-methylthiopentenyl-1-phosphate → Phosphate + 1,2-dihydroxy-3-keto-5-methylthiopentene | cytosol_0 | 3.1.3.77, 3.1.3.87 | Pseudomonas_E_sp._S3_bc03__testmultiplegenomes.RAST.CDS.889 | -
rxn01303_c0: Acetyl-CoA:L-homoserine O-acetyltransferase | Acetyl-CoA + L-Homoserine → CoA + O-Acetyl-L-homoserine | cytosol_0 | 2.3.1.31 | Pseudomonas_E_sp._S3_bc03__testmultiplegenomes.RAST.CDS.3332 | -

Genes: Pseudomonas_E_sp._S3_bc03__testmultiplegenomes.RAST.CDS.2465, Pseudomonas_E_sp._S3_bc03__testmultiplegenomes.RAST.CDS.3984, Pseudomonas_E_sp._S3_bc03__testmultiplegenomes.RAST.CDS.4514, Pseudomonas_E_sp._S3_bc03__testmultiplegenomes.RAST.CDS.1245, Pseudomonas_E_sp._S3_bc03__testmultiplegenomes.RAST.CDS.892, Pseudomonas_E_sp._S3_bc03__testmultiplegenomes.RAST.CDS.4674, Pseudomonas_E_sp._S3_bc03__testmultiplegenomes.RAST.CDS.701, Pseudomonas_E_sp._S3_bc03__testmultiplegenomes.RAST.CDS.264, Pseudomonas_E_sp._S3_bc03__testmultiplegenomes.RAST.CDS.266, Pseudomonas_E_sp._S3_bc03__testmultiplegenomes.RAST.CDS.2466, Pseudomonas_E_sp._S3_bc03__testmultiplegenomes.RAST.CDS.3234, Pseudomonas_E_sp._S3_bc03__testmultiplegenomes.RAST.CDS.840, Pseudomonas_E_sp._S3_bc03__testmultiplegenomes.RAST.CDS.2872, Pseudomonas_E_sp._S3_bc03__testmultiplegenomes.RAST.CDS.158, Pseudomonas_E_sp._S3_bc03__testmultiplegenomes.RAST.CDS.6003, Pseudomonas_E_sp._S3_bc03__testmultiplegenomes.RAST.CDS.1147, Pseudomonas_E_sp._S3_bc03__testmultiplegenomes.RAST.CDS.5297, Pseudomonas_E_sp._S3_bc03__testmultiplegenomes.RAST.CDS.3918, Pseudomonas_E_sp._S3_bc03__testmultiplegenomes.RAST.CDS.2230, Pseudomonas_E_sp._S3_bc03__testmultiplegenomes.RAST.CDS.5671, Pseudomonas_E_sp._S3_bc03__testmultiplegenomes.RAST.CDS.4735, Pseudomonas_E_sp._S3_bc03__testmultiplegenomes.RAST.CDS.3332, Pseudomonas_E_sp._S3_bc03__testmultiplegenomes.RAST.CDS.4002, Pseudomonas_E_sp._S3_bc03__testmultiplegenomes.RAST.CDS.891, Pseudomonas_E_sp._S3_bc03__testmultiplegenomes.RAST.CDS.890, Pseudomonas_E_sp._S3_bc03__testmultiplegenomes.RAST.CDS.889, Pseudomonas_E_sp._S3_bc03__testmultiplegenomes.RAST.CDS.5582, Pseudomonas_E_sp._S3_bc03__testmultiplegenomes.RAST.CDS.883, Pseudomonas_E_sp._S3_bc03__testmultiplegenomes.RAST.CDS.6151, Pseudomonas_E_sp._S3_bc03__testmultiplegenomes.RAST.CDS.4781, Pseudomonas_E_sp._S3_bc03__testmultiplegenomes.RAST.CDS.3219, Pseudomonas_E_sp._S3_bc03__testmultiplegenomes.RAST.CDS.3418